Path2Models BMID000000140252: Glucosinolate biosynthesis
Organism: Syntrophobacter fumaroxidans (strain DSM 10017 / MPOB)
3 reactions and 3 genes.
The model assigns no subsystems; reactions are grouped by the KEGG pathway of their KEGG reaction, so a group may be only a fragment of its pathway. Arrows are two-way because the pipeline did not curate directions.

1. L-Valine:2-oxoglutarate aminotransferase, EC 2.6.1.42, 2.6.1.6
   3-methyl-2-oxobutanoate + L-glutamate ⇌ L-valine zwitterion + 2-oxoglutarate  (intracellular)
   Genes: Sfum_3098 or Sfum_3207 or MetaCyc_GH6P_3151_MONOMER

2. L-Isoleucine:2-oxoglutarate aminotransferase, EC 2.6.1.42, 2.6.1.67
   2-oxoglutarate + L-isoleucine zwitterion ⇌ (S)-3-methyl-2-oxovalerate + L-glutamate  (intracellular)
   Genes: Sfum_3098 or Sfum_3207 or MetaCyc_GH6P_3151_MONOMER

3. L-Leucine:2-oxoglutarate aminotransferase, EC 2.6.1.42, 2.6.1.6, 2.6.1.67
   4-methyl-2-oxopentanoate + L-glutamate ⇌ L-leucine zwitterion + 2-oxoglutarate  (intracellular)
   Genes: Sfum_3098 or Sfum_3207 or MetaCyc_GH6P_3151_MONOMER